Alanine and aspartate metabolism in Bacillus amyloliquefaciens TA208
Subsystem of AGORA2 Bacillus amyloliquefaciens TA208, a genome-scale metabolic model of Bacillus amyloliquefaciens TA208, version 2.01. It holds 9 reactions and 14 genes.

1. Alanine glyoxylate aminotransferase (irreversible), EC 2.6.1.44
   L-alanine + glyoxylate -> Glycine + Pyruvate  (cytosol)
   Genes: BAMTA208_RS15835 and BAMTA208_RS15835
   MetaNetX MNXR574

2. Alanine dehydrogenase (EC 1.4.1.1)
   L-alanine + Water + Nicotinamide adenine dinucleotide <-> proton + Nicotinamide adenine dinucleotide - reduced + Ammonium + Pyruvate  (cytosol)
   Genes: BAMTA208_RS15315
   MetaNetX MNXR81648

3. Alanine Racemase, EC 5.1.1.1
   L-alanine <-> D-alanine  (cytosol)
   Genes: BAMTA208_RS02265 or BAMTA208_RS11970
   Rhea 20252; KEGG R00401; MetaNetX MNXR95693

4. D-alanine--D-alanine ligase (EC 6.3.2.4)
   2 D-alanine + ATP -> ADP + D-Alanyl-D-alanine + proton + hydrogenphosphate  (cytosol)
   MetaNetX MNXR614

5. D-Amino acid dehydrogenase, EC 1.4.99.1
   D-alanine + Flavin adenine dinucleotide oxidized + Water -> Flavin adenine dinucleotide reduced + Ammonium + Pyruvate  (cytosol)
   Genes: BAMTA208_RS15915
   MetaNetX MNXR82105

6. Argininosuccinate Synthase, EC 6.3.4.5
   L-aspartate + ATP + L-citrulline -> AMP + N(omega)-(L-Arginino)succinate + proton + Diphosphate  (cytosol)
   Genes: BAMTA208_RS13865
   Rhea 10935; KEGG R01954; MetaNetX MNXR95949

7. Argininosuccinate Lyase, EC 4.3.2.1
   N(omega)-(L-Arginino)succinate <-> L-arginine + Fumarate  (cytosol)
   Genes: BAMTA208_RS13860
   Rhea 24023; KEGG R01086; MetaNetX MNXR95948

8. L-aspartase, EC 4.3.1.1
   L-aspartate -> Fumarate + Ammonium  (cytosol)
   Genes: BAMTA208_RS11635
   Rhea 16604; KEGG R00490; MetaNetX MNXR96099

9. Aspartate Transaminase, EC 2.6.1.1
   2-Oxoglutarate + L-aspartate <-> L-glutamate + Oxaloacetate  (cytosol)
   Genes: BAMTA208_RS01655 or BAMTA208_RS16745 or BAMTA208_RS02445 or BAMTA208_RS02535 or BAMTA208_RS05775 or BAMTA208_RS15065
   Rhea 21827; KEGG R00355; MetaNetX MNXR96079